One subsystem of SRR9275068.asm1 (Gibbons-Lab/2021_microbiome_course_data), a genome-scale metabolic model of an organism or community that the file does not name: 9 reactions and 8 genes.
The model file names no subsystems; reactions are grouped by the subsystem or pathway that their identifiers have in BiGG, VMH, KEGG or MetaCyc, so a group may be only a fragment of its pathway.

1. ALAS
   Glycine + H+ + Succinyl-CoA <-> 5-Amino-4-oxopentanoate + CO2 + CoA  (cytosol)

2. CHOLD3
   Choline + NADP+ -> Betaine aldehyde + H+ + NADPH  (cytosol)
   Genes: k141_46_52 or k141_8_24

3. BEF
   Betaine aldehyde + FAD + H2O -> FADH2 + Glycine betaine + H+  (cytosol)

4. DABAAT, EC 2.6.1.76
   L-2,4-Diaminobutanoate + 2-Oxoglutarate + H+ -> L-Aspartate 4-semialdehyde + L-Glutamate  (cytosol)
   Genes: k141_13_54

5. Glycine-cleavage complex, EC 1.4.4.2
   Glycine + H+ + Lipoylprotein S2X -> S Aminomethyldihydrolipoylprotein CH6NS2X + CO2  (cytosol)
   Genes: k141_33_53 or (k141_33_53 and k141_37_27)

6. 2-Oxobutanoate dehydrogenase, cytosolic
   2-Oxobutanoate + CoA + NAD+ -> CO2 + NADH + Propanoyl-CoA  (cytosol)
   Genes: k141_39_116

7. SERDA
   L-Serine -> 2-aminoprop-2-enoate + H2O + H+  (cytosol)
   Genes: k141_39_60

8. APDH
   2-aminoprop-2-enoate + H2O + H+ -> Ammonium + Pyruvate  (cytosol)

9. L-serine ammonia-lyase, EC 4.3.1.15, 4.3.1.17, 4.3.1.19
   L-Serine -> H+ + Ammonia + Pyruvate  (cytosol)
   Genes: k141_24_14

Genes: k141_46_52, k141_8_24, k141_13_54, k141_33_53, k141_37_27, k141_39_116, k141_39_60, k141_24_14

Subsystem: Glycine, serine and threonine metabolism